Pathway: Metabolic pathways - Wolbachia endosymbiont of Ostrinia scapulalis (part 2 of 3)
KEGG pathway wek01100
Organism: Wolbachia endosymbiont of Ostrinia scapulalis (Prokaryotes > Bacteria > Alphaproteobacteria > Wolbachia)
The steps and any description are KEGG's general ones. This genome's genes are matched to them by orthology.

[Lysine biosynthesis, succinyl-DAP pathway, aspartate => lysine (module M00016, partly present)]
(5) 2,3,4,5-Tetrahydrodipicolinate <=> N-Succinyl-2-L-amino-6-oxoheptanedioate. Succinyl-CoA + 2,3,4,5-Tetrahydrodipicolinate + H2O <=> CoA + N-Succinyl-2-L-amino-6-oxoheptanedioate (R04365, EC 2.3.1.117). Catalysed by 2,3,4,5-tetrahydropyridine-2,6-dicarboxylate N-succinyltransferase: dapD (M1L26_000983).
(6) N-Succinyl-2-L-amino-6-oxoheptanedioate <=> N-Succinyl-LL-2,6-diaminoheptanedioate. N-Succinyl-LL-2,6-diaminoheptanedioate + 2-Oxoglutarate <=> N-Succinyl-2-L-amino-6-oxoheptanedioate + L-Glutamate (R04475, EC 2.6.1.17). Catalysed by acetylornithine/N-succinyldiaminopimelate aminotransferase: M1L26_001089, M1L26_001123.
(7) N-Succinyl-LL-2,6-diaminoheptanedioate <=> LL-2,6-Diaminoheptanedioate. N-Succinyl-LL-2,6-diaminoheptanedioate + H2O <=> Succinate + LL-2,6-Diaminoheptanedioate (R02734, EC 3.5.1.18). Catalysed by succinyl-diaminopimelate desuccinylase: dapE (M1L26_000891).
(8) LL-2,6-Diaminoheptanedioate <=> meso-2,6-Diaminoheptanedioate (R02735, EC 5.1.1.7). Catalysed by diaminopimelate epimerase: dapF (M1L26_000957).
(9) meso-2,6-Diaminoheptanedioate <=> L-Lysine. Reaction R00451. No gene is listed for this step.

[Riboflavin biosynthesis, plants and bacteria, GTP => riboflavin/FMN/FAD (module M00125, partly present)]
(1) GTP <=> 2,5-Diamino-6-(5-phospho-D-ribosylamino)pyrimidin-4(3H)-one. GTP + 4 H2O <=> Formate + 2,5-Diamino-6-(5-phospho-D-ribosylamino)pyrimidin-4(3H)-one + 2 Orthophosphate (R00425, EC 3.5.4.25). Catalysed by GTP cyclohydrolase II: M1L26_000427.
(2) 2,5-Diamino-6-(5-phospho-D-ribosylamino)pyrimidin-4(3H)-one <=> 5-Amino-6-(5'-phosphoribosylamino)uracil. 2,5-Diamino-6-(5-phospho-D-ribosylamino)pyrimidin-4(3H)-one + H2O <=> 5-Amino-6-(5'-phosphoribosylamino)uracil + Ammonia (R03459, EC 3.5.4.26). Catalysed by diaminohydroxyphosphoribosylaminopyrimidine deaminase / 5-amino-6-(5-phosphoribosylamino)uracil reductase: ribD (M1L26_000015).
(3) 5-Amino-6-(5'-phosphoribosylamino)uracil <=> 5-Amino-6-(5'-phospho-D-ribitylamino)uracil. 5-Amino-6-(5'-phospho-D-ribitylamino)uracil + NADP+ <=> 5-Amino-6-(5'-phosphoribosylamino)uracil + NADPH + H+ (R03458, EC 1.1.1.193). Catalysed by diaminohydroxyphosphoribosylaminopyrimidine deaminase / 5-amino-6-(5-phosphoribosylamino)uracil reductase: ribD.
(4) 5-Amino-6-(5'-phospho-D-ribitylamino)uracil <=> 5-Amino-6-(1-D-ribitylamino)uracil. Reaction R07280. No gene is listed for this step.
(5) New starting compound: D-Ribulose 5-phosphate <=> L-3,4-Dihydroxybutan-2-one 4-phosphate. D-Ribulose 5-phosphate <=> L-3,4-Dihydroxybutan-2-one 4-phosphate + Formate (R07281, EC 4.1.99.12). Catalysed by 3,4-dihydroxy 2-butanone 4-phosphate synthase: ribB (M1L26_000374).
(6) 5-Amino-6-(1-D-ribitylamino)uracil + L-3,4-Dihydroxybutan-2-one 4-phosphate <=> 6,7-Dimethyl-8-(D-ribityl)lumazine. 5-Amino-6-(1-D-ribitylamino)uracil + L-3,4-Dihydroxybutan-2-one 4-phosphate <=> 6,7-Dimethyl-8-(D-ribityl)lumazine + 2 H2O + Orthophosphate (R04457, EC 2.5.1.78). Catalysed by 6,7-dimethyl-8-ribityllumazine synthase: M1L26_000683.
(7) 6,7-Dimethyl-8-(D-ribityl)lumazine <=> Riboflavin. 2 6,7-Dimethyl-8-(D-ribityl)lumazine <=> Riboflavin + 5-Amino-6-(1-D-ribitylamino)uracil (R00066, EC 2.5.1.9). Catalysed by riboflavin synthase: M1L26_000308.
(8) Riboflavin <=> FMN. ATP + Riboflavin <=> ADP + FMN (R00549, EC 2.7.1.26). Catalysed by riboflavin kinase / FMN adenylyltransferase: ribF (M1L26_000763).
(9) FMN <=> FAD. ATP + FMN <=> Diphosphate + FAD (R00161, EC 2.7.7.2). Catalysed by riboflavin kinase / FMN adenylyltransferase: ribF.

[Heme biosynthesis, plants and bacteria, glutamate => heme (module M00121, partly present)]
(1) L-Glutamate <=> L-Glutamyl-tRNA(Glu). tRNA(Glu) + L-Glutamate + ATP <=> L-Glutamyl-tRNA(Glu) + Diphosphate + AMP (R05578, EC 6.1.1.17). Catalysed by glutamyl-tRNA synthetase: M1L26_000538, M1L26_000941.
(2) L-Glutamyl-tRNA(Glu) <=> (S)-4-Amino-5-oxopentanoate. Reaction R04109. No gene is listed for this step.
(3) (S)-4-Amino-5-oxopentanoate <=> 5-Aminolevulinate. Reaction R02272. No gene is listed for this step.
(4) 5-Aminolevulinate <=> Porphobilinogen. 2 5-Aminolevulinate <=> Porphobilinogen + 2 H2O (R00036, EC 4.2.1.24). Catalysed by porphobilinogen synthase: hemB (M1L26_000279).
(5) Porphobilinogen <=> Hydroxymethylbilane. 4 Porphobilinogen + H2O <=> Hydroxymethylbilane + 4 Ammonia (R00084, EC 2.5.1.61). Catalysed by hydroxymethylbilane synthase: hemC (M1L26_000759).
(6) Hydroxymethylbilane <=> Uroporphyrinogen III. Hydroxymethylbilane <=> Uroporphyrinogen III + H2O (R03165, EC 4.2.1.75). Catalysed by uroporphyrinogen-III synthase: M1L26_000303.
(7) Uroporphyrinogen III <=> Coproporphyrinogen III. Uroporphyrinogen III <=> Coproporphyrinogen III + 4 CO2 (R03197, EC 4.1.1.37). Catalysed by uroporphyrinogen decarboxylase: hemE (M1L26_000001).
(8) Coproporphyrinogen III <=> Protoporphyrinogen IX. Coproporphyrinogen III + Oxygen <=> Protoporphyrinogen IX + 2 CO2 + 2 H2O (R03220, EC 1.3.3.3). Catalysed by coproporphyrinogen III oxidase: hemF (M1L26_000821).
(9) Protoporphyrinogen IX <=> Protoporphyrin. Protoporphyrinogen IX + 3 Acceptor <=> Protoporphyrin + 3 Reduced acceptor (R12605, EC 1.3.99.-). Catalysed by protoporphyrinogen IX oxidase: hemJ (M1L26_000639).
(10) Protoporphyrin <=> Heme. Protoporphyrin + Fe2+ <=> Heme + 2 H+ (R00310, EC 4.98.1.1). Catalysed by protoporphyrin/coproporphyrin ferrochelatase: hemH (M1L26_001092).

[Pimeloyl-ACP biosynthesis, BioC-BioH pathway, malonyl-ACP => pimeloyl-ACP (module M00572, partly present)]
(1) Malonyl-[acyl-carrier protein] <=> Malonyl-[acp] methyl ester. Reaction R09543. No gene is listed for this step.
(2) Malonyl-[acp] methyl ester <=> 3-Ketoglutaryl-[acp] methyl ester. Malonyl-[acp] methyl ester + Malonyl-[acyl-carrier protein] <=> 3-Ketoglutaryl-[acp] methyl ester + CO2 + Acyl-carrier protein (R10115, EC 2.3.1.179). Catalysed by 3-oxoacyl-[acyl-carrier-protein] synthase II: fabF.
(3) 3-Ketoglutaryl-[acp] methyl ester <=> 3-Hydroxyglutaryl-[acp] methyl ester. 3-Ketoglutaryl-[acp] methyl ester + NADPH + H+ <=> 3-Hydroxyglutaryl-[acp] methyl ester + NADP+ (R10116, EC 1.1.1.100). Catalysed by 3-oxoacyl-[acyl-carrier protein] reductase: fabG.
(4) 3-Hydroxyglutaryl-[acp] methyl ester <=> Enoylglutaryl-[acp] methyl ester. 3-Hydroxyglutaryl-[acp] methyl ester <=> Enoylglutaryl-[acp] methyl ester + H2O (R10117, EC 4.2.1.59). Catalysed by 3-hydroxyacyl-[acyl-carrier-protein] dehydratase: fabZ.
(5) Enoylglutaryl-[acp] methyl ester <=> Glutaryl-[acp] methyl ester. Enoylglutaryl-[acp] methyl ester + NADPH + H+ <=> Glutaryl-[acp] methyl ester + NADP+ (R10118, EC 1.3.1.10). Catalysed by enoyl-[acyl-carrier protein] reductase I: M1L26_000623.
(6) Glutaryl-[acp] methyl ester <=> 3-Ketopimeloyl-[acp] methyl ester. Glutaryl-[acp] methyl ester + Malonyl-[acyl-carrier protein] <=> 3-Ketopimeloyl-[acp] methyl ester + CO2 + Acyl-carrier protein (R10119, EC 2.3.1.179). Catalysed by 3-oxoacyl-[acyl-carrier-protein] synthase II: fabF.
(7) 3-Ketopimeloyl-[acp] methyl ester <=> 3-Hydroxypimeloyl-[acp] methyl ester. 3-Ketopimeloyl-[acp] methyl ester + NADPH + H+ <=> 3-Hydroxypimeloyl-[acp] methyl ester + NADP+ (R10120, EC 1.1.1.100). Catalysed by 3-oxoacyl-[acyl-carrier protein] reductase: fabG.
(8) 3-Hydroxypimeloyl-[acp] methyl ester <=> Enoylpimeloyl-[acp] methyl ester. 3-Hydroxypimeloyl-[acp] methyl ester <=> Enoylpimeloyl-[acp] methyl ester + H2O (R10121, EC 4.2.1.59). Catalysed by 3-hydroxyacyl-[acyl-carrier-protein] dehydratase: fabZ.
(9) Enoylpimeloyl-[acp] methyl ester <=> Pimeloyl-[acyl-carrier protein] methyl ester. Enoylpimeloyl-[acp] methyl ester + NADPH + H+ <=> Pimeloyl-[acyl-carrier protein] methyl ester + NADP+ (R10122, EC 1.3.1.10). Catalysed by enoyl-[acyl-carrier protein] reductase I: M1L26_000623.
(10) Pimeloyl-[acyl-carrier protein] methyl ester <=> Pimeloyl-[acyl-carrier protein]. Reaction R09725. No gene is listed for this step.

[Tetrahydrofolate biosynthesis, mediated by ribA and trpF, GTP => THF (module M00840, partly present)]
(1) GTP <=> 2,5-Diamino-6-(5-phospho-D-ribosylamino)pyrimidin-4(3H)-one. Reaction R00425 (M1L26_000427), as in step 1 of module M00125.
(2) 2,5-Diamino-6-(5-phospho-D-ribosylamino)pyrimidin-4(3H)-one <=> Dihydroneopterin phosphate. Reaction R11072. No gene is listed for this step.
(3) Dihydroneopterin phosphate <=> 7,8-Dihydroneopterin. Reaction R04621. No gene is listed for this step.
(4) 7,8-Dihydroneopterin <=> 6-(Hydroxymethyl)-7,8-dihydropterin. 7,8-Dihydroneopterin <=> Glycolaldehyde + 6-(Hydroxymethyl)-7,8-dihydropterin (R03504, EC 4.1.2.25). Catalysed by 7,8-dihydroneopterin aldolase/epimerase/oxygenase: M1L26_000882.
(5) 6-(Hydroxymethyl)-7,8-dihydropterin <=> 6-Hydroxymethyl-7,8-dihydropterin diphosphate. ATP + 6-(Hydroxymethyl)-7,8-dihydropterin <=> AMP + 6-Hydroxymethyl-7,8-dihydropterin diphosphate (R03503, EC 2.7.6.3). Catalysed by 2-amino-4-hydroxy-6-hydroxymethyldihydropteridine diphosphokinase / dihydropteroate synthase: folP (M1L26_000883).
(6) From the product of step 4: 6-(Hydroxymethyl)-7,8-dihydropterin <=> Dihydropteroate. 6-(Hydroxymethyl)-7,8-dihydropterin + 4-Aminobenzoate <=> Dihydropteroate + H2O (R03066, EC 2.5.1.15). Catalysed by 2-amino-4-hydroxy-6-hydroxymethyldihydropteridine diphosphokinase / dihydropteroate synthase: folP.
(7) From the product of step 5: 6-Hydroxymethyl-7,8-dihydropterin diphosphate <=> Dihydropteroate. 6-Hydroxymethyl-7,8-dihydropterin diphosphate + 4-Aminobenzoate <=> Diphosphate + Dihydropteroate (R03067, EC 2.5.1.15). Catalysed by 2-amino-4-hydroxy-6-hydroxymethyldihydropteridine diphosphokinase / dihydropteroate synthase: folP.
(8) Dihydropteroate <=> Dihydrofolate. ATP + Dihydropteroate + L-Glutamate <=> ADP + Orthophosphate + Dihydrofolate (R02237, EC 6.3.2.12, 6.3.2.17). Catalysed by dihydrofolate synthase / folylpolyglutamate synthase: M1L26_000115.
(9) Dihydrofolate <=> Tetrahydrofolate. Tetrahydrofolate + NAD+ <=> Dihydrofolate + NADH + H+ (R00936, EC 1.5.1.3). Catalysed by dihydrofolate reductase: M1L26_000884. Alternatively: Tetrahydrofolate + NADP+ <=> Dihydrofolate + NADPH + H+ (R00939, EC 1.5.1.3). Catalysed by dihydrofolate reductase: M1L26_000884.

[Gluconeogenesis, oxaloacetate => fructose-6P (module M00003, partly present)]
(1) Oxaloacetate <=> Phosphoenolpyruvate. Reaction R00431 or R00726 or R00341. No gene is listed for this step.
(2) Phosphoenolpyruvate <=> 2-Phospho-D-glycerate. 2-Phospho-D-glycerate <=> Phosphoenolpyruvate + H2O (R00658, EC 4.2.1.11). Catalysed by enolase 1/2/3: eno (M1L26_000569).
(3) 2-Phospho-D-glycerate <=> 3-Phospho-D-glycerate (R01518, EC 5.4.2.12). Catalysed by 2,3-bisphosphoglycerate-independent phosphoglycerate mutase: gpmI (M1L26_000970).
(4) 3-Phospho-D-glycerate <=> 3-Phospho-D-glyceroyl phosphate. Reaction R01512 (M1L26_000007), as in step 2 of module M00165.
(5) 3-Phospho-D-glyceroyl phosphate <=> D-Glyceraldehyde 3-phosphate. Reaction R01061 (gap), as in step 3 of module M00165.
(6) D-Glyceraldehyde 3-phosphate <=> Glycerone phosphate. Reaction R01015 (M1L26_000991), as in step 4 of module M00165.
(7) Glycerone phosphate + D-Glyceraldehyde 3-phosphate <=> D-Fructose 1,6-bisphosphate. Reaction R01068 (M1L26_000263), as in step 5 of module M00165.
(8) D-Fructose 1,6-bisphosphate <=> D-Fructose 6-phosphate. Reaction R00762 (glpX), as in step 6 of module M00165.

[Ubiquinone biosynthesis, prokaryotes, chorismate (+ polyprenyl-PP) => ubiquinol (module M00117, partly present)]
(1) Chorismate <=> 4-Hydroxybenzoate. Reaction R01302. No gene is listed for this step.
(2) 4-Hydroxybenzoate + all-trans-Polyprenyl diphosphate <=> 4-Hydroxy-3-polyprenylbenzoate. all-trans-Polyprenyl diphosphate + 4-Hydroxybenzoate <=> 4-Hydroxy-3-polyprenylbenzoate + Diphosphate (R05000, EC 2.5.1.39). Catalysed by 4-hydroxybenzoate polyprenyltransferase: ubiA (M1L26_000694).
(3) 4-Hydroxy-3-polyprenylbenzoate <=> 2-Polyprenylphenol. 2-Polyprenylphenol + CO2 <=> 4-Hydroxy-3-polyprenylbenzoate (R04985, EC 4.1.1.98). Catalysed by 4-hydroxy-3-polyprenylbenzoate decarboxylase: M1L26_001031; flavin prenyltransferase: M1L26_001086.
(4) 2-Polyprenylphenol <=> 2-Polyprenyl-6-hydroxyphenol. Reaction R08768. No gene is listed for this step.
(5) 2-Polyprenyl-6-hydroxyphenol <=> 2-Polyprenyl-6-methoxyphenol. 2-Polyprenyl-6-hydroxyphenol + S-Adenosyl-L-methionine <=> 2-Polyprenyl-6-methoxyphenol + S-Adenosyl-L-homocysteine (R08769, EC 2.1.1.222). Catalysed by 2-polyprenyl-6-hydroxyphenyl methylase / 3-demethylubiquinone-9 3-methyltransferase: ubiG (M1L26_000551).
(6) 2-Polyprenyl-6-methoxyphenol <=> 2-Methoxy-6-all-trans-polyprenyl-1,4-benzoquinol. 2-Polyprenyl-6-methoxyphenol + Oxygen <=> 2-Methoxy-6-all-trans-polyprenyl-1,4-benzoquinol + H2O (R12658, EC 1.14.13.-). Catalysed by 2-octaprenyl-6-methoxyphenol hydroxylase: ubiH (M1L26_000453).
(7) 2-Methoxy-6-all-trans-polyprenyl-1,4-benzoquinol <=> 5-Methoxy-2-methyl-3-(all-trans-polyprenyl)benzene-1,4-diol. S-Adenosyl-L-methionine + 2-Methoxy-6-all-trans-polyprenyl-1,4-benzoquinol <=> S-Adenosyl-L-homocysteine + 5-Methoxy-2-methyl-3-(all-trans-polyprenyl)benzene-1,4-diol (R09737, EC 2.1.1.201). Catalysed by demethylmenaquinone methyltransferase / 2-methoxy-6-polyprenyl-1,4-benzoquinol methylase: ubiE (M1L26_000396).
(8) 5-Methoxy-2-methyl-3-(all-trans-polyprenyl)benzene-1,4-diol <=> 3-Demethylubiquinol. 5-Methoxy-2-methyl-3-(all-trans-polyprenyl)benzene-1,4-diol + Reduced acceptor + Oxygen <=> 3-Demethylubiquinol + Acceptor + H2O (R12067, EC 1.14.99.60). Catalysed by 3-demethoxyubiquinol 3-hydroxylase: M1L26_000088.
(9) 3-Demethylubiquinol <=> Ubiquinol. S-Adenosyl-L-methionine + 3-Demethylubiquinol <=> S-Adenosyl-L-homocysteine + Ubiquinol (R12657, EC 2.1.1.64). Catalysed by 2-polyprenyl-6-hydroxyphenyl methylase / 3-demethylubiquinone-9 3-methyltransferase: ubiG.

[C5 isoprenoid biosynthesis, non-mevalonate pathway (module M00096, partly present)]
(1) D-Glyceraldehyde 3-phosphate + Pyruvate <=> 1-Deoxy-D-xylulose 5-phosphate. Reaction R05636. No gene is listed for this step.
(2) 1-Deoxy-D-xylulose 5-phosphate <=> 2-C-Methyl-D-erythritol 4-phosphate. 2-C-Methyl-D-erythritol 4-phosphate + NADP+ <=> 1-Deoxy-D-xylulose 5-phosphate + NADPH + H+ (R05688, EC 1.1.1.267). Catalysed by 1-deoxy-D-xylulose-5-phosphate reductoisomerase: dxr (M1L26_000669).
(3) 2-C-Methyl-D-erythritol 4-phosphate <=> 4-(Cytidine 5'-diphospho)-2-C-methyl-D-erythritol. 2-C-Methyl-D-erythritol 4-phosphate + CTP <=> 4-(Cytidine 5'-diphospho)-2-C-methyl-D-erythritol + Diphosphate (R05633, EC 2.7.7.60). Catalysed by 2-C-methyl-D-erythritol 4-phosphate cytidylyltransferase / 2-C-methyl-D-erythritol 2,4-cyclodiphosphate synthase: ispD (M1L26_000825).
(4) 4-(Cytidine 5'-diphospho)-2-C-methyl-D-erythritol <=> 2-Phospho-4-(cytidine 5'-diphospho)-2-C-methyl-D-erythritol. 4-(Cytidine 5'-diphospho)-2-C-methyl-D-erythritol + ATP <=> 2-Phospho-4-(cytidine 5'-diphospho)-2-C-methyl-D-erythritol + ADP (R05634, EC 2.7.1.148). Catalysed by 4-diphosphocytidyl-2-C-methyl-D-erythritol kinase: M1L26_000544.
(5) 2-Phospho-4-(cytidine 5'-diphospho)-2-C-methyl-D-erythritol <=> 2-C-Methyl-D-erythritol 2,4-cyclodiphosphate. 2-Phospho-4-(cytidine 5'-diphospho)-2-C-methyl-D-erythritol <=> 2-C-Methyl-D-erythritol 2,4-cyclodiphosphate + CMP (R05637, EC 4.6.1.12). Catalysed by 2-C-methyl-D-erythritol 4-phosphate cytidylyltransferase / 2-C-methyl-D-erythritol 2,4-cyclodiphosphate synthase: ispD.
(6) 2-C-Methyl-D-erythritol 2,4-cyclodiphosphate <=> 1-Hydroxy-2-methyl-2-butenyl 4-diphosphate. 2-C-Methyl-D-erythritol 2,4-cyclodiphosphate + 2 Reduced ferredoxin <=> 1-Hydroxy-2-methyl-2-butenyl 4-diphosphate + H2O + 2 Oxidized ferredoxin (R08689, EC 1.17.7.1). Catalysed by (E)-4-hydroxy-3-methylbut-2-enyl-diphosphate synthase: ispG (M1L26_000560). Alternatively: 1-Hydroxy-2-methyl-2-butenyl 4-diphosphate + H2O + Oxidized flavodoxin <=> 2-C-Methyl-D-erythritol 2,4-cyclodiphosphate + Reduced flavodoxin (R10859, EC 1.17.7.3). Catalysed by (E)-4-hydroxy-3-methylbut-2-enyl-diphosphate synthase: ispG.
(7) 1-Hydroxy-2-methyl-2-butenyl 4-diphosphate <=> Isopentenyl diphosphate. 1-Hydroxy-2-methyl-2-butenyl 4-diphosphate + 2 Reduced ferredoxin + 2 H+ <=> Isopentenyl diphosphate + 2 Oxidized ferredoxin + H2O (R05884, EC 1.17.7.4). Catalysed by 4-hydroxy-3-methylbut-2-en-1-yl diphosphate reductase: ispH (M1L26_000032).
(8) Isopentenyl diphosphate <=> Dimethylallyl diphosphate. Reaction R01123. No gene is listed for this step.

[De novo pyrimidine biosynthesis, glutamine (+ PRPP) => UMP (module M00051, partly present)]
(1) L-Glutamine <=> Carbamoyl phosphate. 2 ATP + L-Glutamine + HCO3- + H2O <=> 2 ADP + Orthophosphate + L-Glutamate + Carbamoyl phosphate (R00575, EC 6.3.5.5). Catalysed by carbamoyl-phosphate synthase large subunit: carB (M1L26_000081); carbamoyl-phosphate synthase small subunit: carA (M1L26_000340).
(2) Carbamoyl phosphate <=> N-Carbamoyl-L-aspartate. Carbamoyl phosphate + L-Aspartate <=> Orthophosphate + N-Carbamoyl-L-aspartate (R01397, EC 2.1.3.2). Catalysed by aspartate carbamoyltransferase catalytic subunit: M1L26_000976.
(3) N-Carbamoyl-L-aspartate <=> (S)-Dihydroorotate. (S)-Dihydroorotate + H2O <=> N-Carbamoyl-L-aspartate (R01993, EC 3.5.2.3). Catalysed by dihydroorotase: M1L26_000487.
(4) (S)-Dihydroorotate <=> Orotate. (S)-Dihydroorotate + Quinone <=> Orotate + Hydroquinone (R01868, EC 1.3.5.2). Catalysed by dihydroorotate dehydrogenase: M1L26_000265.
(5) Orotate + 5-Phospho-alpha-D-ribose 1-diphosphate <=> Orotidine 5'-phosphate. Orotidine 5'-phosphate + Diphosphate <=> Orotate + 5-Phospho-alpha-D-ribose 1-diphosphate (R01870, EC 2.4.2.10). Catalysed by orotate phosphoribosyltransferase: pyrE (M1L26_000756).
(6) Orotidine 5'-phosphate <=> UMP. Orotidine 5'-phosphate <=> UMP + CO2 (R00965, EC 4.1.1.23). Catalysed by orotidine-5'-phosphate decarboxylase: pyrF (M1L26_000520).

[UDP-MurNAc biosynthesis, Fru-6P => UDP-MurNAc (module M00995, partly present)]
(1) D-Fructose 6-phosphate <=> D-Glucosamine 6-phosphate. L-Glutamine + D-Fructose 6-phosphate <=> L-Glutamate + D-Glucosamine 6-phosphate (R00768, EC 2.6.1.16). Catalysed by glutamine---fructose-6-phosphate transaminase (isomerizing): glmS (M1L26_000413).
(2) D-Glucosamine 6-phosphate <=> alpha-D-Glucosamine 1-phosphate. Reaction R02060. No gene is listed for this step.
(3) alpha-D-Glucosamine 1-phosphate <=> N-Acetyl-alpha-D-glucosamine 1-phosphate. Acetyl-CoA + alpha-D-Glucosamine 1-phosphate <=> CoA + N-Acetyl-alpha-D-glucosamine 1-phosphate (R05332, EC 2.3.1.157). Catalysed by bifunctional UDP-N-acetylglucosamine pyrophosphorylase / glucosamine-1-phosphate N-acetyltransferase: M1L26_000312.
(4) N-Acetyl-alpha-D-glucosamine 1-phosphate <=> UDP-N-acetyl-alpha-D-glucosamine. UTP + N-Acetyl-alpha-D-glucosamine 1-phosphate <=> Diphosphate + UDP-N-acetyl-alpha-D-glucosamine (R00416, EC 2.7.7.23). Catalysed by bifunctional UDP-N-acetylglucosamine pyrophosphorylase / glucosamine-1-phosphate N-acetyltransferase: M1L26_000312.
(5) UDP-N-acetyl-alpha-D-glucosamine <=> UDP-N-acetyl-3-(1-carboxyvinyl)-D-glucosamine. Phosphoenolpyruvate + UDP-N-acetyl-alpha-D-glucosamine <=> UDP-N-acetyl-3-(1-carboxyvinyl)-D-glucosamine + Orthophosphate (R00660, EC 2.5.1.7). Catalysed by UDP-N-acetylglucosamine 1-carboxyvinyltransferase: murA (M1L26_001101).
(6) UDP-N-acetyl-3-(1-carboxyvinyl)-D-glucosamine <=> UDP-N-acetylmuramate. UDP-N-acetylmuramate + NAD+ <=> UDP-N-acetyl-3-(1-carboxyvinyl)-D-glucosamine + NADH + H+ (R03191, EC 1.3.1.98). Catalysed by UDP-N-acetylmuramate dehydrogenase: murB (M1L26_000758). Alternatively: UDP-N-acetylmuramate + NADP+ <=> UDP-N-acetyl-3-(1-carboxyvinyl)-D-glucosamine + NADPH + H+ (R03192, EC 1.3.1.98). Catalysed by UDP-N-acetylmuramate dehydrogenase: murB.

[C1-unit interconversion, prokaryotes (module M00140, partly present)]
(1) Tetrahydrofolate <=> 5,10-Methylenetetrahydrofolate. 5,10-Methylenetetrahydrofolate + Glycine + H2O <=> Tetrahydrofolate + L-Serine (R00945, EC 2.1.2.1). Catalysed by glycine hydroxymethyltransferase: M1L26_000006.
(2) 5,10-Methylenetetrahydrofolate <=> 5,10-Methenyltetrahydrofolate. 5,10-Methylenetetrahydrofolate + NADP+ <=> 5,10-Methenyltetrahydrofolate + NADPH (R01220, EC 1.5.1.5). Catalysed by methylenetetrahydrofolate dehydrogenase (NADP+) / methenyltetrahydrofolate cyclohydrolase: folD (M1L26_001085).
(3) 5,10-Methenyltetrahydrofolate <=> 10-Formyltetrahydrofolate. 5,10-Methenyltetrahydrofolate + H2O <=> 10-Formyltetrahydrofolate + H+ (R01655, EC 3.5.4.9). Catalysed by methylenetetrahydrofolate dehydrogenase (NADP+) / methenyltetrahydrofolate cyclohydrolase: folD.
(4) 10-Formyltetrahydrofolate <=> Tetrahydrofolate. Reaction R00943. No gene is listed for this step.

[Fatty acid biosynthesis, initiation (module M00082, partly present)]
(1) Acetyl-CoA <=> Malonyl-CoA. Reaction R00742. No gene is listed for this step.
(2) Malonyl-CoA <=> Malonyl-[acyl-carrier protein]. Malonyl-CoA + Acyl-carrier protein <=> CoA + Malonyl-[acyl-carrier protein] (R01626, EC 2.3.1.39). Catalysed by [acyl-carrier-protein] S-malonyltransferase: fabD (M1L26_000971).
(3) From the substrate of step 1: Acetyl-CoA <=> Acetyl-[acyl-carrier protein]. Reaction R01624. No gene is listed for this step.
(4) Acetyl-[acyl-carrier protein] + Malonyl-[acyl-carrier protein] <=> Acetoacetyl-[acp]. Reaction R04355 (fabF), as in step 1 of module M00083.
Alternative to steps 3-4: Acetyl-CoA + Malonyl-[acyl-carrier protein] <=> Acetoacetyl-[acp]. Acetyl-CoA + Malonyl-[acyl-carrier protein] <=> Acetoacetyl-[acp] + CoA + CO2 (R10707, EC 2.3.1.180). Catalysed by 3-oxoacyl-[acyl-carrier-protein] synthase III: M1L26_000173.

[C10-C20 isoprenoid biosynthesis, bacteria (module M00364, partly present)]
(1) Dimethylallyl diphosphate + Isopentenyl diphosphate <=> Geranyl diphosphate. Dimethylallyl diphosphate + Isopentenyl diphosphate <=> Diphosphate + Geranyl diphosphate (R01658, EC 2.5.1.1). Catalysed by farnesyl diphosphate synthase: M1L26_001098.
(2) Geranyl diphosphate + Isopentenyl diphosphate <=> trans,trans-Farnesyl diphosphate. Geranyl diphosphate + Isopentenyl diphosphate <=> Diphosphate + trans,trans-Farnesyl diphosphate (R02003, EC 2.5.1.10). Catalysed by farnesyl diphosphate synthase: M1L26_001098.
(3) trans,trans-Farnesyl diphosphate + Isopentenyl diphosphate <=> Geranylgeranyl diphosphate. Reaction R02061. No gene is listed for this step.

[Further reactions]
Propanoyl-CoA <=> (S)-Methylmalonyl-CoA. ATP + Propanoyl-CoA + HCO3- <=> ADP + Orthophosphate + (S)-Methylmalonyl-CoA (R01859, EC 6.4.1.3). Catalysed by propionyl-CoA carboxylase alpha subunit: M1L26_000939; propionyl-CoA carboxylase beta subunit: M1L26_000152.
L-Methionine <=> S-Adenosyl-L-methionine. Orthophosphate + Diphosphate + S-Adenosyl-L-methionine <=> ATP + L-Methionine + H2O (R00177, EC 2.5.1.6). Catalysed by S-adenosylmethionine synthetase: metK (M1L26_000320).
trans-Anhydromevalonate 5-phosphate <=> Isopentenyl phosphate. trans-Anhydromevalonate 5-phosphate <=> Isopentenyl phosphate + CO2 (R12895, EC 4.1.1.126). Catalysed by flavin prenyltransferase: M1L26_001086.
2-Phosphoglycolate <=> Glycolate. 2-Phosphoglycolate + H2O <=> Glycolate + Orthophosphate (R01334, EC 3.1.3.18). Catalysed by phosphoglycolate phosphatase: M1L26_000575.
Glycine <=> Ammonia. Glycine + Tetrahydrofolate + NAD+ <=> 5,10-Methylenetetrahydrofolate + Ammonia + CO2 + NADH + H+ (R01221, EC 1.4.1.27). Catalysed by dihydrolipoyl dehydrogenase: lpdA.
Demethylmenaquinol <=> Menaquinol. Demethylmenaquinol + S-Adenosyl-L-methionine <=> Menaquinol + S-Adenosyl-L-homocysteine (R09736, EC 2.1.1.163). Catalysed by demethylmenaquinone methyltransferase / 2-methoxy-6-polyprenyl-1,4-benzoquinol methylase: ubiE.
UDP-glucose <=> UDP-glucuronate. UDP-glucose + H2O + 2 NAD+ <=> UDP-glucuronate + 2 NADH + 2 H+ (R00286, EC 1.1.1.22). Catalysed by UDPglucose 6-dehydrogenase: M1L26_000214.
L-Cystathionine <=> L-Homocysteine. L-Cystathionine + H2O <=> L-Homocysteine + Ammonia + Pyruvate (R01286, EC 4.4.1.13). Catalysed by cysteine-S-conjugate beta-lyase: metC (M1L26_000500).
Coproporphyrin III <=> Fe-coproporphyrin III. Fe-coproporphyrin III + 2 H+ <=> Coproporphyrin III + Fe2+ (R11329, EC 4.99.1.9). Catalysed by protoporphyrin/coproporphyrin ferrochelatase: hemH.
(Z)-But-2-ene-1,2,3-tricarboxylate <=> (2S,3R)-3-Hydroxybutane-1,2,3-tricarboxylate. (2S,3R)-3-Hydroxybutane-1,2,3-tricarboxylate <=> (Z)-But-2-ene-1,2,3-tricarboxylate + H2O (R04425, EC 4.2.1.99). Catalysed by aconitate hydratase A / 2-methylisocitrate dehydratase: acnA.
D-Mannose 6-phosphate <=> D-Mannose 1-phosphate (R01818, EC 5.4.2.8). Catalysed by phosphomannomutase: M1L26_000306.
Oxaloacetate <=> L-Aspartate. L-Aspartate + 2-Oxoglutarate <=> Oxaloacetate + L-Glutamate (R00355, EC 2.6.1.1). Catalysed by aspartate aminotransferase: M1L26_000002.
Glycine <=> 5-Aminolevulinate. Succinyl-CoA + Glycine <=> 5-Aminolevulinate + CoA + CO2 (R00830, EC 2.3.1.37). Catalysed by 5-aminolevulinate synthase: hemA (M1L26_001128).
N-Acetyl-L-glutamate <=> N-Acetyl-L-glutamate 5-phosphate. ATP + N-Acetyl-L-glutamate <=> ADP + N-Acetyl-L-glutamate 5-phosphate (R02649, EC 2.7.2.8). Catalysed by acetylglutamate kinase: argB (M1L26_000463).
N-Acetyl-L-glutamate 5-semialdehyde <=> N-Acetylornithine. N-Acetylornithine + 2-Oxoglutarate <=> N-Acetyl-L-glutamate 5-semialdehyde + L-Glutamate (R02283, EC 2.6.1.11). Catalysed by acetylornithine/N-succinyldiaminopimelate aminotransferase: M1L26_001089, M1L26_001123.
Anthraniloyl-CoA <=> 2-Methylquinolin-4-ol. Anthraniloyl-CoA + 2 Malonyl-CoA <=> 2-Methylquinolin-4-ol + 3 CO2 + 3 CoA (R12049, EC 2.3.1.-). Catalysed by acyl carrier protein: acpP (M1L26_001099).
Pantetheine 4'-phosphate <=> Dephospho-CoA. ATP + Pantetheine 4'-phosphate <=> Diphosphate + Dephospho-CoA (R03035, EC 2.7.7.3). Catalysed by pantetheine-phosphate adenylyltransferase: coaD (M1L26_000612).
3-Amino-2-oxopropyl phosphate <=> Pyridoxine phosphate. 3-Amino-2-oxopropyl phosphate + 1-Deoxy-D-xylulose 5-phosphate <=> Pyridoxine phosphate + Orthophosphate + 2 H2O (R05838, EC 2.6.99.2). Catalysed by pyridoxine 5-phosphate synthase: M1L26_000943.
Pyridoxine phosphate <=> Pyridoxal phosphate. Pyridoxine phosphate + Oxygen <=> Hydrogen peroxide + Pyridoxal phosphate (R00278, EC 1.4.3.5). Catalysed by pyridoxamine 5'-phosphate oxidase: pdxH (M1L26_000145).
IMP <=> Inosine. IMP + H2O <=> Inosine + Orthophosphate (R01126, EC 3.1.3.5). Catalysed by 5'/3'-nucleotidase: surE (M1L26_001067).
AMP <=> Adenosine. AMP + H2O <=> Adenosine + Orthophosphate (R00183, EC 3.1.3.5). Catalysed by 5'/3'-nucleotidase: surE.
Thiamine <=> Thiamin diphosphate. ATP + Thiamine <=> AMP + Thiamin diphosphate (R00619, EC 2.7.6.2). Catalysed by thiamine pyrophosphokinase: M1L26_000392.
Ammonia <=> L-Glutamine. ATP + L-Glutamate + Ammonia <=> ADP + Orthophosphate + L-Glutamine (R00253, EC 6.3.1.2). Catalysed by glutamine synthetase: M1L26_000688.
(2R)-3-Sulfolactate <=> 3-Sulfopyruvate. (2R)-3-Sulfolactate + NAD+ <=> 3-Sulfopyruvate + NADH + H+ (R07136, EC 1.1.1.37). Catalysed by malate dehydrogenase: mdh.
L-Tyrosine <=> 3-(4-Hydroxyphenyl)pyruvate. L-Tyrosine + 2-Oxoglutarate <=> 3-(4-Hydroxyphenyl)pyruvate + L-Glutamate (R00734, EC 2.6.1.1). Catalysed by aspartate aminotransferase: M1L26_000002.
Dephospho-CoA <=> CoA. ATP + Dephospho-CoA <=> ADP + CoA (R00130, EC 2.7.1.24). Catalysed by dephospho-CoA kinase: coaE (M1L26_000485).
1D-myo-Inositol 3-phosphate <=> myo-Inositol. 1D-myo-Inositol 3-phosphate + H2O <=> myo-Inositol + Orthophosphate (R01187, EC 3.1.3.25). Catalysed by myo-inositol-1(or 4)-monophosphatase: M1L26_001127.
Dihydrolipoylprotein <=> Lipoylprotein. Dihydrolipoylprotein + NAD+ <=> Lipoylprotein + NADH + H+ (R03815, EC 1.8.1.4). Catalysed by dihydrolipoyl dehydrogenase: lpdA.
1-Acyl-sn-glycerol 3-phosphate <=> Phosphatidate. Phosphatidate + CoA <=> 1-Acyl-sn-glycerol 3-phosphate + Acyl-CoA (R02241, EC 2.3.1.51). Catalysed by 1-acyl-sn-glycerol-3-phosphate acyltransferase: M1L26_000834.
GMP <=> Guanosine. GMP + H2O <=> Guanosine + Orthophosphate (R01227, EC 3.1.3.5). Catalysed by 5'/3'-nucleotidase: surE.
Phenylpyruvate <=> L-Phenylalanine. L-Phenylalanine + 2-Oxoglutarate <=> Phenylpyruvate + L-Glutamate (R00694, EC 2.6.1.1). Catalysed by aspartate aminotransferase: M1L26_000002.
